One subsystem of 525328.13 (emmamglass/bacterialvaginosis_interactions), a genome-scale metabolic model of Lactobacillus iners DSM 13335: 8 reactions and 8 genes.
The model file names no subsystems; reactions are grouped by the subsystem or pathway that their identifiers have in BiGG, VMH, KEGG or MetaCyc, so a group may be only a fragment of its pathway.
Identifiers like pth:PTH_0951 are KEGG genes, often of other species, which seem to stand in for this genome's matching genes.

1. S-Adenosyl-L-Methionine:Cobalt-Precorrin-5B (C1)-Methyltransferase, EC 2.1.1.195
   Cobalt-precorrin 5B + S-Adenosyl-L-methionine ⇌ Cobalt-precorrin 6 + S-Adenosyl-homocysteine + H+  (cytosol)
   Genes: pth:PTH_0951

2. S-Adenosyl-L-methionine:precorrin-3B C17-methyltransferase, EC 2.1.1.131
   Precorrin 3B + S-Adenosyl-L-methionine ⇌ Precorrin 4 + S-Adenosyl-homocysteine + 2 H+  (cytosol)
   Genes: fgo:C4N16_00305

3. precorrin-3B C17-methyltransferase, EC 2.1.1.131
   Cobalt-precorrin 3 + S-Adenosyl-L-methionine ⇌ Cobalt-precorrin 4 + S-Adenosyl-homocysteine + H+  (cytosol)
   Genes: fgo:C4N16_00305

4. CobT, EC 2.4.2.21
   Dimethylbenzimidazole + Nicotinate ribonucleotide ⇌ alpha-Ribazole 5'-phosphate + H+ + Niacin  (cytosol)
   Genes: bpsa:BBU_1201

5. alpha-ribazole 5-phosphate phosphatase, EC 3.1.3.73
   H2O + alpha-Ribazole 5'-phosphate → alpha-Ribazole + Phosphate  (cytosol)
   Genes: vcp:H9L18_08330 or thep:DYI95_010310

6. adenosylcobyric acid synthase (glutamine-hydrolysing), EC 6.3.5.10
   Adenosyl cobyrinate diamide + 4 H2O + 4 ATP + 4 L-Glutamine ⇌ Adenosylcobyric acid + 4 ADP + 4 Phosphate + 4 L-Glutamate + 4 H+  (cytosol)
   Genes: lmf:LMOf2365_1217

7. Anaerobic Cobalt Chelatase, EC 4.99.1.3
   Co2+ + Sirohydrochlorin ⇌ Cobalt-precorrin 2 + 2 H+  (cytosol)
   Genes: kal:KALB_1452

8. FCLT, EC 4.99.1.1
   Protoporphyrin + Fe2+ ⇌ Heme + 2 H+  (cytosol)
   Genes: lgn:ABM34_09240

Subsystem: Porphyrin and chlorophyll metabolism